Milne2011 - Genome-scale metabolic network of Clostridium beijerinckii (iCB925) (PhysiCelldFBA/PhysiCelldFBA): Glyoxylate Metabolism
Organism: an organism or community that the file does not name
3 reactions and 3 genes.
The model file names no subsystems; reactions are grouped by the subsystem or pathway that their identifiers have in BiGG, VMH, KEGG or MetaCyc, so a group may be only a fragment of its pathway.

reaction | equation | compartment | EC | gene rule | PMID
GLXCL: Glyoxalate carboligase | 2 glx + h → 2h3oppan + co2 | cytoplasm | 4.1.1.47 | Cbei_0217 | -
GLYCK: Glycerate kinase | atp + glyc-R → 3pg + adp + h | cytoplasm | 2.7.1.31 | Cbei_4479 | -
GLYCLTDx: Glycolate dehydrogenase (NAD) | glx + h + nadh → glyclt + nad | cytoplasm | 1.1.1.26, 1.1.1.29, 1.1.1.79 | Cbei_1946 | -